One subsystem of B_fragilis_HM_711 (behzadk/ParaGEM), a genome-scale metabolic model of an organism or community that the file does not name: 5 reactions and 9 genes.
The model file names no subsystems; reactions are grouped by the subsystem or pathway that their identifiers have in BiGG, VMH, KEGG or MetaCyc, so a group may be only a fragment of its pathway.

- H+ + D-Lactaldehyde + Nicotinamide adenine dinucleotide - reduced <=> (R)-Propane-1,2-diol + Nicotinamide adenine dinucleotide in the cytosol. Lacaldehyde reductase (R-propane-1,2-diol forming) (EC 1.1.1.77), encoded by EIY93899_1.
- Dihydroxyacetone phosphate => Methylglyoxal + Phosphate in the cytosol. Methylglyoxal synthase (EC 4.2.3.3), encoded by EIY90455_1 or EIY91356_1 (can also be spontaneous).
- H+ + Methylglyoxal + Nicotinamide adenine dinucleotide phosphate - reduced => Acetol + Nicotinamide adenine dinucleotide phosphate in the cytosol. Aldose reductase (methylglyoxal) (EC 1.1.1.-), encoded by EIY90232_1 or EIY93196_1 or EIY94851_1.
- Reduced glutathione + Methylglyoxal => (R)-S-Lactoylglutathione in the cytosol. Lactoylglutathione lyase (EC 4.4.1.5), encoded by EIY97072_1.
- H2O + (R)-S-Lactoylglutathione => Reduced glutathione + H+ + D-Lactate in the cytosol. Hydroxyacylglutathione hydrolase (EC 3.1.2.6), encoded by EIY94856_1 or EIY98092_1.

Genes: EIY90232_1, EIY93196_1, EIY94851_1, EIY94856_1, EIY98092_1, EIY93899_1, EIY97072_1, EIY90455_1, EIY91356_1

Subsystem: Methylglyoxal Metabolism